ABC transporters - Salmonella enterica subsp. enterica serovar Enteritidis OLF-SE1-1019-1
KEGG pathway senl02010
Organism: Salmonella enterica subsp. enterica serovar Enteritidis OLF-SE1-1019-1 (Prokaryotes > Bacteria > Enterobacteria > Salmonella)
Derived from the reference map by orthology, which does not show that the pathway is active here.
Class: Environmental Information Processing > Membrane transport

The ATP-binding cassette (ABC) transporters form one of the largest known protein families, and are widespread in bacteria, archaea, and eukaryotes. They couple ATP hydrolysis to active transport of a wide variety of substrates such as ions, sugars, lipids, sterols, peptides, proteins, and drugs. The structure of a prokaryotic ABC transporter usually consists of three components; typically two integral membrane proteins each having six transmembrane segments, two peripheral proteins that bind and hydrolyze ATP, and a periplasmic (or lipoprotein) substrate-binding protein. Many of the genes for the three components form operons as in fact observed in many bacterial and archaeal genomes. On the other hand, in a typical eukaryotic ABC transporter, the membrane spanning protein and the ATP-binding protein are fused, forming a multi-domain protein with the membrane-spanning domain (MSD) and the nucleotide-binding domain (NBD).

Interactions and regulation (reference wiring, genes placed by orthology):
  Sulfate/Thiosulfate is linked to the complex of IY59_12630 [cysA] + cysW + IY59_12640 [cysU] + IY59_12645 [cysP] (relation type not given).
  Orthophosphate is linked to the complex of IY59_19370 [pstB] + pstA + pstC + IY59_19385 [pstS] (relation type not given).
  L-Lysine/L-Arginine/L-Ornithine is linked to the complex of IY59_12150 [argT] + IY59_12140 [hisQ] + IY59_12135 [hisM] + IY59_12130 [hisP] (relation type not given).
  L-Glutamine is linked to the complex of glnQ + glnP + glnH (relation type not given).
  L-Histidine is linked to the complex of IY59_12130 [hisP] + IY59_12140 [hisQ] + IY59_12135 [hisM] + IY59_12145 [hisJ] (relation type not given).
  L-Arginine is linked to the complex of IY59_04400 [artP] + IY59_04390 [artQ] + artM + IY59_04395 [artI] + IY59_04380 [artJ]/IY59_21830 [artJ] (relation type not given).
  L-Glutamate/L-Aspartate is linked to the complex of artP + IY59_03290 [gltJ] + IY59_03285 [gltK] + IY59_03295 [gltI] (relation type not given).
  Spermidine/Putrescine is linked to the complex of potA + potB + potC + potD (relation type not given).
  Thiamine is linked to the complex of thiQ + thiP + tbpA (relation type not given).
  Molybdate is linked to the complex of IY59_03815 [modF] + modC + modB + modA/IY59_15780 [modA] (relation type not given).
  L-Cystine is linked to the complex of IY59_05560 [tcyC] + IY59_05555 [tcyB] + IY59_05545 [tcyA] (relation type not given).
  Lipoprotein is linked to the complex of lolD + IY59_09735 [lolC_E_F]/IY59_09745 [lolC_E_F] (relation type not given).
  Putrescine is linked to the complex of IY59_04350 [potI] + potG + IY59_04335 [potF] + IY59_04345 [potH] (relation type not given).
  2-Aminoethylphosphonate is linked to the complex of IY59_02130 [phnV] + IY59_02140 [phnT] + IY59_02145 [phnS] + IY59_02135 [phnU] (relation type not given).
  Lipopolysaccharide is linked to the complex of IY59_16660 [lptB] + IY59_22400 [lptG] + IY59_22395 [lptF] (relation type not given).
  Heme is linked to the complex of IY59_11630 [ccmA]/IY59_19205 [ccmA] + IY59_11625 [ccmB]/IY59_19200 [ccmB] + IY59_11620 [ccmC]/IY59_19195 [ccmC] (relation type not given).
  Maltose/Maltodextrin is linked to the complex of IY59_21190 [malK] + malG + malF + malE (relation type not given).
  Betaine/Choline/L-Proline is linked to the complex of IY59_14065 [proV] + IY59_14070 [proW] + proX (relation type not given).
  Betaine/Choline/L-Proline is linked to the complex of IY59_08250 [opuA]/IY59_11205 [opuA] + IY59_08235 [opuBD] group (IY59_08235 [opuBD], IY59_08245 [opuBD], IY59_11200 [opuBD], IY59_11210 [opuBD]) + IY59_08240 [opuC]/IY59_11215 [opuC] (relation type not given).
  Galactose oligosaccharide/Cyclomaltodextrin/Maltodextrin is linked to IY59_21190 [malK] (relation type not given).
  L-Valine/L-Leucine/L-Isoleucine is linked to the complex of livF + livG + livM + IY59_17910 [livH] + IY59_17915 [livK]/IY59_17930 [livK] (relation type not given).
  Mannitol/D-Sorbitol is linked to IY59_21190 [malK] (relation type not given).
  D-Methionine is linked to the complex of metN/IY59_02565 [metN] + IY59_01280 [metI]/IY59_02570 [metI] + metQ/IY59_02560 [metQ] (relation type not given).
  Oligopeptide is linked to the complex of IY59_06820 [oppF] + oppD + IY59_06810 [oppC] + oppB + IY59_06800 [oppA]/IY59_07150 [oppA] (relation type not given).
  Dipeptide/Heme/5-Aminolevulinate is linked to the complex of dppF + dppD + IY59_18245 [dppC] + IY59_18250 [dppB] + IY59_18255 [dppA] (relation type not given).
  alpha,alpha-Trehalose/Maltose is linked to IY59_21190 [malK] (relation type not given).
  Glutathione is linked to the complex of IY59_04180 [gsiA] + IY59_04195 [gsiD] + IY59_04190 [gsiC] + IY59_04185 [gsiB] (relation type not given).
  Phospholipid is linked to the complex of IY59_16630 [mlaF] + IY59_16625 [mlaE] + IY59_16615 [mlaC] + IY59_16620 [mlaD] + IY59_16610 [mlaB] (relation type not given).
  Vitamin B12 is linked to the complex of IY59_09010 [btuD] + IY59_09020 [btuC] + IY59_01075 [btuF] (relation type not given).
  Coelichelin/Fe-enterobactin is linked to the complex of IY59_02935 [fepB] + IY59_02925 [fepD] + IY59_02915 [fepC] + IY59_02920 [fepG] (relation type not given).
  Fe(III)hydroxamate is linked to the complex of IY59_01010 [fhuD] + IY59_01015 [fhuB] + IY59_01005 [fhuC] (relation type not given).
  Zinc cation is linked to the complex of znuC + znuB + znuA (relation type not given).
  Fe2+/Manganese is linked to the complex of IY59_14330 [sitB] + IY59_14340 [sitD] + IY59_14335 [sitC] + IY59_14325 [sitA] (relation type not given).
  Methyl beta-D-galactoside is linked to the complex of IY59_11335 [mglA] + mglC + IY59_11340 [mglB] (relation type not given).
  AI-2/D-Ribose/D-Xylose is linked to the complex of IY59_19520 [rbsA] + rbsC + IY59_19530 [rbsB] (relation type not given).
  Cobalt ion is linked to the complex of IY59_10485 [cbiQ] + IY59_10495 [cbiM] + cbiO + IY59_10490 [cbiN] (relation type not given).
  Nickel is linked to the complex of IY59_10485 [cbiQ] + IY59_10495 [cbiM] + cbiO (relation type not given).
  AI-2 is linked to the complex of IY59_20470 [lsrA] + IY59_20480 [lsrD] + IY59_20475 [lsrC] + IY59_20485 [lsrB] (relation type not given).
  Biotin is linked to the complex of IY59_15425 [ecfT] + IY59_15430 [ecfA1] + IY59_15435 [ecfA2] (relation type not given).
  sn-Glycerol 3-phosphate is linked to the complex of ugpC + IY59_17870 [ugpE] + IY59_17875 [ugpA] + IY59_17880 [ugpB] (relation type not given).

Genes:
  livG (IY59_17900): leucine/isoleucine/valine transporter ATP-binding subunit [K01995]
  livF (IY59_17895): leucine/isoleucine/valine transporter ATP-binding subunit [K01996]
  IY59_17910: branched-chain amino acid transporter permease subunit LivH [K01997]
  livM (IY59_17905): leucine/isoleucine/valine transporter permease subunit [K01998]
  IY59_17915: leucine ABC transporter substrate-binding protein [K01999]
  IY59_17930: leucine ABC transporter substrate-binding protein [K01999]
  IY59_14065: glycine/betaine ABC transporter ATP-binding protein [K02000; EC 7.6.2.9]
  IY59_14070: glycine/betaine ABC transporter permease [K02001]
  proX (IY59_14075): glycine/betaine ABC transporter substrate-binding protein [K02002]
  cbiO (IY59_10480): cobalt transporter ATP-binding subunit [K02006]
  IY59_10495: cobalamin biosynthesis protein CbiM [K02007]
  IY59_10485: cobalamin biosynthesis protein CbiQ [K02008]
  IY59_10490: cobalamin biosynthesis protein CbiN [K02009]
  modC (IY59_03840): molybdate transporter ATP-binding protein [K02017; EC 7.3.2.5]
  modB (IY59_03835): molybdate ABC transporter permease [K02018]
  modA (IY59_03830): molybdate transporter [K02020]
  IY59_15780: molybdenum ABC transporter substrate-binding protein [K02020]
  IY59_19370: phosphate ABC transporter ATP-binding protein [K02036; EC 7.3.2.1]
  pstC (IY59_19380): phosphate transporter permease subunit PstC [K02037]
  pstA (IY59_19375): phosphate transporter permease subunit PtsA [K02038]
  IY59_19385: phosphate ABC transporter substrate-binding protein [K02040]
  IY59_12630: sulfate/thiosulfate transporter subunit [K02045; EC 7.3.2.3]
  IY59_12640: sulfate/thiosulfate transporter subunit [K02046]
  cysW (IY59_12635): sulfate/thiosulfate transporter permease subunit [K02047]
  IY59_12645: thiosulfate transporter subunit [K02048]
  thiQ (IY59_00545): thiamine ABC transporter ATP-binding protein [K02062; EC 7.6.2.15]
  thiP (IY59_00550): thiamine ABC transporter permease [K02063]
  tbpA (IY59_00555): thiamine ABC transporter substrate-binding protein [K02064]
  IY59_16630: ABC transporter ATP-binding protein [K02065]
  IY59_16625: ABC transporter permease [K02066]
  IY59_16620: phospholipid ABC transporter substrate-binding protein [K02067]
  metN (IY59_01285): DL-methionine transporter ATP-binding subunit [K02071]
  IY59_02565: methionine ABC transporter ATP-binding protein [K02071]
  IY59_01280: DL-methionine transporter permease subunit [K02072]
  IY59_02570: methionine ABC transporter permease [K02072]
  metQ (IY59_01275): DL-methionine transporter substrate-binding subunit [K02073]
  IY59_02560: methionine ABC transporter ATPase [K02073]
  IY59_11630: cytochrome C biogenesis protein CcmA [K02193; EC 7.6.2.5]
  IY59_19205: cytochrome C biogenesis protein CcmA [K02193; EC 7.6.2.5]
  IY59_11625: heme ABC transporter permease [K02194]
  IY59_19200: heme ABC transporter permease [K02194]
  IY59_11620: heme ABC transporter permease [K02195]
  IY59_19195: heme ABC transporter permease [K02195]
  IY59_11615: cytochrome C biogenesis protein CcmD [K02196]
  IY59_19190: cytochrome C biogenesis protein CcmD [K02196]
  IY59_05545: cystine transporter subunit [K02424]
  IY59_04470: macrolide transporter [K05685; EC 7.6.2.-]
  IY59_03815: molybdenum ABC transporter ATP-binding protein [K05776]
  IY59_17880: glycerol-3-phosphate ABC transporter substrate-binding protein [K05813]
  IY59_17875: glycerol-3-phosphate transporter permease [K05814]
  IY59_17870: glycerol-3-phosphate transporter membrane protein [K05815]
  ugpC (IY59_17865): glycerol-3-phosphate transporter ATP-binding subunit [K05816; EC 7.6.2.10]
  IY59_08240: glycine/betaine ABC transporter substrate-binding protein [K05845]
  IY59_11215: osmoprotectant uptake system substrate-binding protein [K05845]
  IY59_08235: glycine/betaine ABC transporter permease [K05846]
  IY59_08245: choline ABC transporter permease [K05846]
  IY59_11200: osmoprotectant uptake system permease [K05846]
  IY59_11210: osmoprotectant uptake system permease [K05846]
  IY59_08250: glycine/betaine ABC transporter ATP-binding protein [K05847; EC 7.6.2.9]
  IY59_11205: ATP-binding protein [K05847; EC 7.6.2.9]
  IY59_09020: vtamin B12-transporter permease [K06073]
  IY59_09010: vitamin B12-transporter ATPase [K06074; EC 7.6.2.8]
  IY59_11675: multidrug transporter membrane component/ATP-binding component [K06159]
  IY59_19515: D-ribose pyranase [K06726; EC 5.4.99.62]
  IY59_01075: vitamin B12-transporter protein BtuF [K06858]
  IY59_16660: sugar ABC transporter ATP-binding protein [K06861; EC 7.5.2.5]
  IY59_22395: lipopolysaccharide ABC transporter permease [K07091]
  IY59_16610: phospholipid ABC transporter substrate-binding protein [K07122]
  IY59_16615: ABC transporter substrate-binding protein [K07323]
  IY59_09735: outer membrane-specific lipoprotein transporter subunit LolE [K09808]
  IY59_09745: outer membrane-specific lipoprotein transporter subunit LolC [K09808]
  lolD (IY59_09740): lipoprotein ABC transporter ATP-binding protein [K09810; EC 7.6.2.-]
  ftsX (IY59_17940): cell division protein FtsX [K09811]
  IY59_17945: cell division protein FtsE [K09812]
  znuA (IY59_05860): zinc ABC transporter substrate-binding protein [K09815]
  znuB (IY59_05850): high-affinity zinc transporter membrane component [K09816]
  znuC (IY59_05855): zinc ABC transporter ATPase [K09817; EC 7.2.2.20]
  IY59_04380: arginine ABC transporter substrate-binding protein [K09996]
  IY59_21830: arginine ABC transporter substrate-binding protein [K09996]
  IY59_04395: arginine ABC transporter substrate-binding protein [K09997]
  artM (IY59_04385): arginine transporter permease subunit ArtM [K09998]
  IY59_04390: arginine transporter permease subunit ArtQ [K09999]
  IY59_04400: arginine ABC transporter ATP-binding protein [K10000; EC 7.4.2.1]
  IY59_03295: amino acid transporter [K10001]
  IY59_03285: amino acid ABC transporter permease [K10002]
  IY59_03290: amino acid ABC transporter permease [K10003]
  artP (IY59_03280): arginine transporter ATP-binding subunit [K10004; EC 7.4.2.1]
  IY59_05555: amino acid ABC transporter permease [K10009]
  IY59_05560: amino acid ABC transporter ATP-binding protein [K10010; EC 7.4.2.1]
  IY59_12150: histidine ABC transporter substrate-binding protein HisJ [K10013]
  IY59_12145: histidine ABC transporter substrate-binding protein HisJ [K10014]
  IY59_12135: amino acid ABC transporter permease [K10015]
  IY59_12140: amino acid ABC transporter permease [K10016]
  IY59_12130: amino acid transporter [K10017; EC 7.4.2.1]
  glnH (IY59_04080): glutamine ABC transporter substrate-bindnig protein [K10036]
  glnP (IY59_04075): glutamine ABC transporter permease [K10037]
  glnQ (IY59_04070): glutamine ABC transporter ATP-binding protein [K10038; EC 7.4.2.1]
  malE (IY59_21185): sugar ABC transporter substrate-binding protein [K10108]
  malF (IY59_21180): maltose transporter membrane protein [K10109]
  malG (IY59_21175): maltose transporter permease [K10110]
  IY59_21190: maltose/maltodextrin transporter ATP-binding protein [K10111; EC 7.5.2.-]
  IY59_19530: D-ribose transporter subunit RbsB [K10439]
  rbsC (IY59_19525): ribose ABC transporter permease [K10440]
  IY59_19520: sugar ABC transporter ATP-binding protein [K10441; EC 7.5.2.7]
  IY59_11340: sugar ABC transporter substrate-binding protein [K10540]
  mglC (IY59_11330): beta-methylgalactoside transporter permease [K10541]
  IY59_11335: sugar ABC transporter ATP-binding protein [K10542; EC 7.5.2.11]
  IY59_20485: autoinducer [K10555]
  IY59_20475: ABC transporter permease [K10556]
  IY59_20480: autoinducer 2 import system permease LsrD [K10557]
  IY59_20470: ABC transporter ATP-binding protein [K10558]
  IY59_06820: peptide ABC transporter ATP-binding protein [K10823]
  IY59_01005: iron-hydroxamate transporter ATP-binding subunit [K10829; EC 7.2.2.16]
  potD (IY59_09720): spermidine/putrescine ABC transporter substrate-binding protein [K11069]
  potC (IY59_09715): spermidine/putrescine ABC transporter permease [K11070]
  potB (IY59_09705): spermidine/putrescine ABC transporter permease [K11071]
  potA (IY59_09700): putrescine/spermidine ABC transporter ATPase [K11072; EC 7.6.2.11]
  IY59_04335: spermidine/putrescine ABC transporter substrate-binding protein [K11073]
  IY59_04350: spermidine/putrescine ABC transporter permease [K11074]
  IY59_04345: spermidine/putrescine ABC transporter permease [K11075]
  potG (IY59_04340): putrescine transporter ATP-binding subunit [K11076; EC 7.6.2.16]
  IY59_02145: 2-aminoethylphosphonate ABC transporter substrate-binding protein [K11081]
  IY59_02130: phosphonate ABC transporter permease [K11082]
  IY59_02135: 2-aminoethylphosphonate transport system permease PhnU [K11083]
  IY59_02140: phosphonate ABC transporter ATP-binding protein [K11084]
  IY59_04680: lipid transporter ATP-binding/permease [K11085; EC 7.5.2.6]
  IY59_14325: iron ABC transporter substrate-binding protein [K11604]
  IY59_14335: membrane protein [K11605]
  IY59_14340: iron ABC transporter permease [K11606]
  IY59_14330: manganese/iron transporter ATP-binding protein [K11607]
  IY59_22400: lipopolysaccharide ABC transporter permease [K11720]
  IY59_18255: peptide ABC transporter substrate-binding protein [K12368]
  IY59_18250: peptide transporter [K12369]
  IY59_18245: peptide transporter [K12370]
  dppD (IY59_18240): peptide ABC transporter ATP-binding protein [K12371]
  dppF (IY59_18235): peptide ABC transporter ATP-binding protein [K12372]
  IY59_13600: ATP-binding protein [K12541]
  IY59_21355: antibiotic ABC transporter ATP-binding protein [K12541]
  IY59_04185: glutathione ABC transporter substrate-binding protein [K13889]
  IY59_04190: glutathione ABC transporter permease [K13890]
  IY59_04195: glutathione ABC transporter permease [K13891]
  IY59_04180: glutathione ABC transporter ATP-binding protein [K13892]
  IY59_11475: antibiotic ABC transporter substrate-binding protein [K13893]
  IY59_11480: microcin ABC transporter permease [K13894]
  IY59_11485: microcin ABC transporter permease [K13895]
  IY59_11490: microcin ABC transporter ATP-binding protein [K13896]
  IY59_06800: peptide ABC transporter substrate-binding protein [K15580]
  IY59_07150: peptide ABC transporter substrate-binding protein [K15580]
  oppB (IY59_06805): oligopeptide transporter permease [K15581]
  IY59_06810: peptide ABC transporter permease [K15582]
  oppD (IY59_06815): oligopeptide transporter ATP-binding component [K15583]
  IY59_04540: amino acid ABC transporter permease [K16012]
  IY59_04545: amino acid ABC transporter permease [K16013]
  IY59_15425: cobalt ABC transporter permease [K16785]
  IY59_15430: cobalt ABC transporter ATP-binding protein [K16786; EC 7.-.-.-]
  IY59_15435: ABC transporter ATP-binding protein [K16787; EC 7.-.-.-]
  IY59_02305: multidrug ABC transporter ATP-binding protein [K18889]
  IY59_02310: multidrug ABC transporter ATP-binding protein [K18890]
  IY59_13875: multidrug ABC transporter ATPase [K18895]
  IY59_07085: peptide ABC transporter substrate-binding protein [K19226]
  IY59_07080: peptide ABC transporter permease [K19227]
  IY59_07075: peptide ABC transporter permease [K19228]
  IY59_07070: peptide ABC transporter ATP-binding protein [K19229]
  IY59_07065: peptide ABC transporter ATP-binding protein [K19230]
  IY59_20415: sulfate transporter subunit [K23163]
  IY59_02935: iron-enterobactin ABC transporter substrate-binding protein [K23185]
  IY59_02925: iron-enterobactin transporter membrane protein [K23186]
  IY59_02920: iron-enterobactin transporter permease [K23187]
  IY59_02915: iron-enterobactin transporter ATP-binding protein [K23188; EC 7.2.2.17, 7.2.2.-]
  IY59_01010: iron-hydroxamate transporter substrate-binding subunit [K23227]
  IY59_01015: iron ABC transporter [K23228]
